One subsystem of Ca_iYZ766_16-Jun-2014 (riyeyan/iCac-F1ATPase), a genome-scale metabolic model of Clostridium acetobutylicum ATCC 824: 5 reactions and 6 genes.

1. D Alanine D Alanine Ligase ADP forming, EC 6.3.2.4
   2 D-Alanine + ATP => ADP + D-Alanyl-D-alanine + Orthophosphate  (cytoplasm)
   Genes: CAC2895

2. Ethanolamine Ammonia Lyase Acetaldehyde Forming, EC 4.3.1.7
   Ethanolamine => Acetaldehyde + Ammonia  (cytoplasm)
   Genes: CAC2717 and CAC2718

3. GDP mannose 4 6 hydro-lyase GDP 4 dehydro 6 deoxy D mannose forming, EC 4.2.1.47
   GDP-mannose => GDP-4-dehydro-6-deoxy-D-mannose + H2O  (cytoplasm)
   Genes: CAC2180

4. N Acetylneuraminate synthase, EC 2.5.1.56
   N-Acetyl-D-mannosamine + H2O + Phosphoenolpyruvate => N-Acetylneuraminate + Orthophosphate  (cytoplasm)
   Genes: CAC2187

5. CMP N Acetylneuraminate synthase, EC 2.7.7.43
   N-Acetylneuraminate + CTP => CMP-N-acetylneuraminate + Diphosphate  (cytoplasm)
   Genes: CAC2190

Subsystem: Cell Envelope Biosynthesis